Metabolic pathways - Hymenobacter sp. APR13 (part 2 of 7)
KEGG pathway hym01100
Organism: Hymenobacter sp. APR13 (Prokaryotes > Bacteria > Bacteroidota > Hymenobacter)
Projected from a reference pathway through KEGG orthologs, so not all of it need apply to this organism.

Tryptophan biosynthesis, chorismate => tryptophan (module M00023, complete in this genome)
Step 3: N-(5-Phospho-D-ribosyl)anthranilate <=> 1-(2-Carboxyphenylamino)-1-deoxy-D-ribulose 5-phosphate (R03509, EC 5.3.1.24). Catalysed by phosphoribosylanthranilate isomerase: N008_00610, N008_18165.
Step 4: 1-(2-Carboxyphenylamino)-1-deoxy-D-ribulose 5-phosphate <=> Indoleglycerol phosphate. 1-(2-Carboxyphenylamino)-1-deoxy-D-ribulose 5-phosphate <=> Indoleglycerol phosphate + CO2 + H2O (R03508, EC 4.1.1.48). Catalysed by indole-3-glycerol phosphate synthase: N008_00615.
Step 5: Indoleglycerol phosphate <=> L-Tryptophan. L-Serine + Indoleglycerol phosphate <=> L-Tryptophan + D-Glyceraldehyde 3-phosphate + H2O (R02722, EC 4.2.1.20). Catalysed by tryptophan synthase alpha chain: N008_00595; tryptophan synthase beta chain: N008_00600.

Glyoxylate cycle (module M00012, complete in this genome)
Step 1: Acetyl-CoA + Oxaloacetate <=> Citrate. Reaction R00351 (gltA), as in step 1 of module M00009.
Step 2: Citrate <=> cis-Aconitate. Reaction R01325 (N008_01985), as in step 2 of module M00009.
Step 3: cis-Aconitate <=> Isocitrate. Reaction R01900 (N008_01985), as in step 2 of module M00009.
Step 4: Isocitrate <=> Glyoxylate. Isocitrate <=> Succinate + Glyoxylate (R00479, EC 4.1.3.1). Catalysed by isocitrate/methylisocitrate lyase: N008_13290.
Step 5: Acetyl-CoA + Glyoxylate <=> (S)-Malate. (S)-Malate + CoA <=> Acetyl-CoA + H2O + Glyoxylate (R00472, EC 2.3.3.9). Catalysed by malate synthase: N008_13285.
Step 6: (S)-Malate <=> Oxaloacetate. Reaction R00342 (N008_03740), as in step 10 of module M00009.

Threonine biosynthesis, aspartate => homoserine => threonine (module M00018, complete in this genome)
Step 1: L-Aspartate <=> 4-Phospho-L-aspartate. Reaction R00480 (N008_01410, N008_19285, N008_08750), as in step 1 of module M00527.
Step 2: 4-Phospho-L-aspartate <=> L-Aspartate 4-semialdehyde. Reaction R02291 (N008_05680), as in step 2 of module M00527.
Step 3: L-Aspartate 4-semialdehyde <=> L-Homoserine. L-Homoserine + NAD+ <=> L-Aspartate 4-semialdehyde + NADH + H+ (R01773, EC 1.1.1.3). Catalysed by homoserine dehydrogenase: N008_05745; bifunctional aspartokinase / homoserine dehydrogenase 1: N008_08750. Alternatively: L-Homoserine + NADP+ <=> L-Aspartate 4-semialdehyde + NADPH + H+ (R01775, EC 1.1.1.3). Catalysed by homoserine dehydrogenase: N008_05745; bifunctional aspartokinase / homoserine dehydrogenase 1: N008_08750.
Step 4: L-Homoserine <=> O-Phospho-L-homoserine. ATP + L-Homoserine <=> ADP + O-Phospho-L-homoserine (R01771, EC 2.7.1.39). Catalysed by homoserine kinase: N008_08745.
Step 5: O-Phospho-L-homoserine <=> L-Threonine. O-Phospho-L-homoserine + H2O <=> L-Threonine + Orthophosphate (R01466, EC 4.2.3.1). Catalysed by threonine synthase: N008_04530, N008_08740.

Lycopene biosynthesis, geranylgeranyl-PP => lycopene (module M00097, complete in this genome)
Step 1: Geranylgeranyl diphosphate <=> Prephytoene diphosphate. 2 Geranylgeranyl diphosphate <=> Diphosphate + Prephytoene diphosphate (R02065, EC 2.5.1.32). Catalysed by 15-cis-phytoene synthase: N008_02200.
Step 2: Prephytoene diphosphate <=> 15-cis-Phytoene. Prephytoene diphosphate <=> Diphosphate + 15-cis-Phytoene (R04218, EC 2.5.1.32). Catalysed by 15-cis-phytoene synthase: N008_02200.
Step 3: 15-cis-Phytoene <=> 15,9'-dicis-Phytofluene. Reaction R09653. No gene is listed for this step.
Step 4: 15,9'-dicis-Phytofluene <=> 9,15,9'-tricis-zeta-Carotene. Reaction R09654. No gene is listed for this step.
Step 5: 9,15,9'-tricis-zeta-Carotene <=> 9,9'-dicis-zeta-Carotene. Reaction R09655. No gene is listed for this step.
Step 6: 9,9'-dicis-zeta-Carotene <=> 7,9,9'-tricis-Neurosporene. Reaction R09656. No gene is listed for this step.
Step 7: 7,9,9'-tricis-Neurosporene <=> 7,9,7',9'-tetracis-Lycopene. Reaction R09658. No gene is listed for this step.
Step 8: 7,9,7',9'-tetracis-Lycopene <=> Lycopene. Reaction R07512. No gene is listed for this step.
Step 9: From the product of step 2: 15-cis-Phytoene <=> all-trans-Phytofluene. 15-cis-Phytoene + Acceptor <=> all-trans-Phytofluene + Reduced acceptor (R09692, EC 1.3.99.28, 1.3.99.29, 1.3.99.31). Catalysed by phytoene desaturase: N008_02205.
Step 10: all-trans-Phytofluene <=> all-trans-zeta-Carotene. all-trans-Phytofluene + Acceptor <=> all-trans-zeta-Carotene + Reduced acceptor (R04787, EC 1.3.99.28, 1.3.99.29, 1.3.99.31). Catalysed by phytoene desaturase: N008_02205.
Step 11: all-trans-zeta-Carotene <=> all-trans-Neurosporene. all-trans-zeta-Carotene + Reduced acceptor + Oxygen <=> all-trans-Neurosporene + 2 H2O + Acceptor (R04798, EC 1.3.99.26, 1.3.99.28, 1.3.99.31). Catalysed by phytoene desaturase: N008_02205.
Step 12: all-trans-Neurosporene <=> Lycopene. all-trans-Neurosporene + Reduced acceptor + Oxygen <=> Lycopene + Acceptor + 2 H2O (R04800, EC 1.3.99.26, 1.3.99.31). Catalysed by phytoene desaturase: N008_02205.

Guanine ribonucleotide biosynthesis, IMP => GDP,GTP (module M00050, complete in this genome)
Step 1: IMP <=> Xanthosine 5'-phosphate. IMP + NAD+ + H2O <=> Xanthosine 5'-phosphate + NADH + H+ (R01130, EC 1.1.1.205). Catalysed by IMP dehydrogenase: N008_11925.
Step 2: Xanthosine 5'-phosphate <=> GMP. ATP + Xanthosine 5'-phosphate + Ammonia <=> AMP + Diphosphate + GMP (R01230, EC 6.3.5.2). Catalysed by GMP synthase (glutamine-hydrolysing): N008_00335. Alternatively: ATP + Xanthosine 5'-phosphate + L-Glutamine + H2O <=> AMP + Diphosphate + GMP + L-Glutamate (R01231, EC 6.3.5.2). Catalysed by GMP synthase (glutamine-hydrolysing): N008_00335.
Step 3: GMP <=> GDP. ATP + GMP <=> ADP + GDP (R00332, EC 2.7.4.8). Catalysed by guanylate kinase: N008_11230.
Step 4: GDP <=> GTP. ATP + GDP <=> ADP + GTP (R00330, EC 2.7.4.6). Catalysed by nucleoside-diphosphate kinase: N008_05395.

Pyrimidine ribonucleotide biosynthesis, UMP => UDP/UTP,CDP/CTP (module M00052, complete in this genome)
Step 1: UMP <=> UDP. ATP + UMP <=> ADP + UDP (R00158, EC 2.7.4.22). Catalysed by uridylate kinase: pyrH (N008_11245).
Step 2: UDP <=> UTP. ATP + UDP <=> ADP + UTP (R00156, EC 2.7.4.6). Catalysed by nucleoside-diphosphate kinase: N008_05395.
Step 3: UTP <=> CTP. ATP + UTP + Ammonia <=> ADP + Orthophosphate + CTP (R00571, EC 6.3.4.2). Catalysed by CTP synthase: pyrG (N008_13760). Alternatively: ATP + UTP + L-Glutamine + H2O <=> ADP + Orthophosphate + CTP + L-Glutamate (R00573, EC 6.3.4.2). Catalysed by CTP synthase: pyrG.
Step 4: CTP <=> CDP. ATP + CDP <=> ADP + CTP (R00570, EC 2.7.4.6). Catalysed by nucleoside-diphosphate kinase: N008_05395.

ADP-LDmanHep biosynthesis, sedoheptulose-7P => ADP-LDmanHep (module M00064, complete in this genome)
Step 1: Sedoheptulose 7-phosphate <=> D-glycero-beta-D-manno-Heptose 7-phosphate (R05645, EC 5.3.1.28). Catalysed by D-sedoheptulose 7-phosphate isomerase: N008_10825.
Step 2: D-glycero-beta-D-manno-Heptose 7-phosphate <=> D-glycero-beta-D-manno-Heptose 1,7-bisphosphate. ATP + D-glycero-beta-D-manno-Heptose 7-phosphate <=> ADP + D-glycero-beta-D-manno-Heptose 1,7-bisphosphate (R05646, EC 2.7.1.167). Catalysed by D-glycero-beta-D-manno-heptose-7-phosphate kinase: N008_03000.
Step 3: D-glycero-beta-D-manno-Heptose 1,7-bisphosphate <=> D-glycero-beta-D-manno-Heptose 1-phosphate. D-glycero-beta-D-manno-Heptose 1,7-bisphosphate + H2O <=> D-glycero-beta-D-manno-Heptose 1-phosphate + Orthophosphate (R05647, EC 3.1.3.82). Catalysed by D-glycero-D-manno-heptose 1,7-bisphosphate phosphatase: N008_14240.
Step 4: D-glycero-beta-D-manno-Heptose 1-phosphate <=> ADP-D-glycero-beta-D-manno-heptose. ATP + D-glycero-beta-D-manno-Heptose 1-phosphate <=> Diphosphate + ADP-D-glycero-beta-D-manno-heptose (R05644, EC 2.7.7.70). Catalysed by D-glycero-beta-D-manno-heptose 1-phosphate adenylyltransferase: N008_07985.
Step 5: ADP-D-glycero-beta-D-manno-heptose <=> ADP-L-glycero-beta-D-manno-heptose (R05176, EC 5.1.3.20). Catalysed by ADP-L-glycero-D-manno-heptose 6-epimerase: N008_14100.

Pentose phosphate pathway, non-oxidative phase, fructose-6P => ribose-5P (module M00007, complete in this genome)
Step 1: D-Fructose 6-phosphate + D-Glyceraldehyde 3-phosphate <=> D-Erythrose 4-phosphate + D-Xylulose 5-phosphate (R01067, EC 2.2.1.1). Catalysed by transketolase: N008_15815, N008_15830.
Step 2: D-Erythrose 4-phosphate + D-Fructose 6-phosphate <=> Sedoheptulose 7-phosphate + D-Glyceraldehyde 3-phosphate. Sedoheptulose 7-phosphate + D-Glyceraldehyde 3-phosphate <=> D-Erythrose 4-phosphate + D-Fructose 6-phosphate (R08575, EC 2.2.1.2). Catalysed by transaldolase: N008_00325.
Step 3: Sedoheptulose 7-phosphate + D-Glyceraldehyde 3-phosphate <=> D-Ribose 5-phosphate + D-Xylulose 5-phosphate (R01641, EC 2.2.1.1). Catalysed by transketolase: N008_15815, N008_15830.
Step 4: D-Xylulose 5-phosphate <=> D-Ribulose 5-phosphate. D-Ribulose 5-phosphate <=> D-Xylulose 5-phosphate (R01529, EC 5.1.3.1). Catalysed by ribulose-phosphate 3-epimerase: N008_18140.
Step 5: D-Ribulose 5-phosphate <=> D-Ribose 5-phosphate. D-Ribose 5-phosphate <=> D-Ribulose 5-phosphate (R01056, EC 5.3.1.6). Catalysed by ribose 5-phosphate isomerase B: N008_08420.

Coenzyme A biosynthesis, pantothenate => CoA (module M00120, complete in this genome)
Step 1: Pantothenate <=> D-4'-Phosphopantothenate. ATP + Pantothenate <=> ADP + D-4'-Phosphopantothenate (R03018, EC 2.7.1.33). Catalysed by type III pantothenate kinase: N008_08115.
Step 2: D-4'-Phosphopantothenate <=> (R)-4'-Phosphopantothenoyl-L-cysteine. CTP + D-4'-Phosphopantothenate + L-Cysteine <=> CMP + Diphosphate + (R)-4'-Phosphopantothenoyl-L-cysteine (R04231, EC 6.3.2.5). Catalysed by phosphopantothenoylcysteine decarboxylase / phosphopantothenate---cysteine ligase: N008_03700.
Step 3: (R)-4'-Phosphopantothenoyl-L-cysteine <=> Pantetheine 4'-phosphate. (R)-4'-Phosphopantothenoyl-L-cysteine <=> Pantetheine 4'-phosphate + CO2 (R03269, EC 4.1.1.36). Catalysed by phosphopantothenoylcysteine decarboxylase: N008_03705; phosphopantothenoylcysteine decarboxylase / phosphopantothenate---cysteine ligase: N008_03700.
Step 4: Pantetheine 4'-phosphate <=> Dephospho-CoA. ATP + Pantetheine 4'-phosphate <=> Diphosphate + Dephospho-CoA (R03035, EC 2.7.7.3). Catalysed by pantetheine-phosphate adenylyltransferase: N008_14870.
Step 5: Dephospho-CoA <=> CoA. ATP + Dephospho-CoA <=> ADP + CoA (R00130, EC 2.7.1.24). Catalysed by dephospho-CoA kinase: N008_07700.

Biotin biosynthesis, pimeloyl-ACP/CoA => biotin (module M00123, complete in this genome)
Step 1: Pimeloyl-[acyl-carrier protein] <=> 8-Amino-7-oxononanoate. Pimeloyl-[acyl-carrier protein] + L-Alanine <=> 8-Amino-7-oxononanoate + Acyl-carrier protein + CO2 (R10124, EC 2.3.1.47). Catalysed by 8-amino-7-oxononanoate synthase: N008_01360.
Step 2: New starting compound: Pimeloyl-CoA <=> 8-Amino-7-oxononanoate. Pimeloyl-CoA + L-Alanine <=> 8-Amino-7-oxononanoate + CoA + CO2 (R03210, EC 2.3.1.47). Catalysed by 8-amino-7-oxononanoate synthase: N008_01360.
Step 3: 8-Amino-7-oxononanoate <=> 7,8-Diaminononanoate. S-Adenosyl-L-methionine + 8-Amino-7-oxononanoate <=> S-Adenosyl-4-methylthio-2-oxobutanoate + 7,8-Diaminononanoate (R03231, EC 2.6.1.62). Catalysed by adenosylmethionine---8-amino-7-oxononanoate aminotransferase: N008_01375.
Step 4: 7,8-Diaminononanoate <=> Dethiobiotin. ATP + 7,8-Diaminononanoate + CO2 <=> ADP + Orthophosphate + Dethiobiotin (R03182, EC 6.3.3.3). Catalysed by dethiobiotin synthetase: N008_01370.
Step 5: Dethiobiotin <=> Biotin. Dethiobiotin + Sulfur donor + 2 S-Adenosyl-L-methionine + 2 e- + 2 H+ <=> Biotin + 2 L-Methionine + 2 5'-Deoxyadenosine (R01078, EC 2.8.1.6). Catalysed by biotin synthase: N008_01355.

Adenine ribonucleotide biosynthesis, IMP => ADP,ATP (module M00049, complete in this genome)
Step 1: IMP <=> N6-(1,2-Dicarboxyethyl)-AMP. GTP + IMP + L-Aspartate <=> GDP + Orthophosphate + N6-(1,2-Dicarboxyethyl)-AMP (R01135, EC 6.3.4.4). Catalysed by adenylosuccinate synthase: N008_14160.
Step 2: N6-(1,2-Dicarboxyethyl)-AMP <=> AMP. N6-(1,2-Dicarboxyethyl)-AMP <=> Fumarate + AMP (R01083, EC 4.3.2.2). Catalysed by adenylosuccinate lyase: N008_14215.
Step 3: AMP <=> ADP. ATP + AMP <=> 2 ADP (R00127, EC 2.7.4.3). Catalysed by adenylate kinase: N008_03860.
Step 4: ADP <=> ATP. ATP + NDP <=> ADP + Nucleoside triphosphate (R00331, EC 2.7.4.6). Catalysed by nucleoside-diphosphate kinase: N008_05395.

Polyamine biosynthesis, arginine => agmatine => putrescine => spermidine (module M00133, complete in this genome)
Step 1: L-Arginine <=> Agmatine. L-Arginine <=> Agmatine + CO2 (R00566, EC 4.1.1.19). Catalysed by arginine decarboxylase: N008_14255.
Step 2: Agmatine <=> Putrescine. Agmatine + H2O <=> Putrescine + Urea (R01157, EC 3.5.3.11). Catalysed by agmatinase: N008_19705.
Step 3: New starting compound: S-Adenosyl-L-methionine <=> S-Adenosylmethioninamine. S-Adenosyl-L-methionine + H+ <=> S-Adenosylmethioninamine + CO2 (R00178, EC 4.1.1.50). Catalysed by S-adenosylmethionine decarboxylase: N008_02605.
Step 4: S-Adenosylmethioninamine + Putrescine <=> Spermidine. S-Adenosylmethioninamine + Putrescine <=> 5'-Methylthioadenosine + Spermidine (R01920, EC 2.5.1.16). Catalysed by spermidine synthase: N008_02625, N008_11045.

CMP-KDO biosynthesis, ribulose-5P => CMP-KDO (module M00063, complete in this genome)
Step 1: D-Ribulose 5-phosphate <=> D-Arabinose 5-phosphate. D-Arabinose 5-phosphate <=> D-Ribulose 5-phosphate (R01530, EC 5.3.1.13). Catalysed by arabinose-5-phosphate isomerase: N008_12245.
Step 2: D-Arabinose 5-phosphate <=> 3-Deoxy-D-manno-octulosonate 8-phosphate. 3-Deoxy-D-manno-octulosonate 8-phosphate + Orthophosphate <=> Phosphoenolpyruvate + D-Arabinose 5-phosphate + H2O (R03254, EC 2.5.1.55). Catalysed by 2-dehydro-3-deoxyphosphooctonate aldolase (KDO 8-P synthase): N008_13690.
Step 3: 3-Deoxy-D-manno-octulosonate 8-phosphate <=> 3-Deoxy-D-manno-octulosonate. 3-Deoxy-D-manno-octulosonate 8-phosphate + H2O <=> 3-Deoxy-D-manno-octulosonate + Orthophosphate (R03350, EC 3.1.3.45). Catalysed by 3-deoxy-D-manno-octulosonate 8-phosphate phosphatase (KDO 8-P phosphatase): N008_05530.
Step 4: 3-Deoxy-D-manno-octulosonate <=> CMP-3-deoxy-D-manno-octulosonate. CTP + 3-Deoxy-D-manno-octulosonate <=> Diphosphate + CMP-3-deoxy-D-manno-octulosonate (R03351, EC 2.7.7.38). Catalysed by 3-deoxy-manno-octulosonate cytidylyltransferase (CMP-KDO synthetase): N008_16145.

Glycine cleavage system (module M00621, complete in this genome)
Step 1: Glycine + Lipoylprotein <=> [Protein]-S8-aminomethyldihydrolipoyllysine + CO2 (R03425, EC 1.4.4.2). Catalysed by glycine cleavage system P protein (glycine dehydrogenase): N008_09935.
Step 2: [Protein]-S8-aminomethyldihydrolipoyllysine + Tetrahydrofolate <=> Dihydrolipoylprotein + 5,10-Methylenetetrahydrofolate + Ammonia (R04125, EC 2.1.2.10). Catalysed by glycine cleavage system T protein (aminomethyltransferase): N008_13240.
Step 3: Dihydrolipoylprotein <=> Lipoylprotein. Dihydrolipoylprotein + NAD+ <=> Lipoylprotein + NADH + H+ (R03815, EC 1.8.1.4). Catalysed by dihydrolipoyl dehydrogenase: N008_02885, N008_10060, N008_21590.
Step 4: From the substrate of step 2: Glycine + Tetrahydrofolate <=> Ammonia + 5,10-Methylenetetrahydrofolate. Glycine + Tetrahydrofolate + NAD+ <=> 5,10-Methylenetetrahydrofolate + Ammonia + CO2 + NADH + H+ (R01221, EC 1.4.1.27). Catalysed by glycine cleavage system P protein (glycine dehydrogenase): N008_09935; dihydrolipoyl dehydrogenase: N008_02885, N008_10060, N008_21590; glycine cleavage system T protein (aminomethyltransferase): N008_13240; glycine cleavage system H protein: N008_10545.

Galactose degradation, Leloir pathway, galactose => alpha-D-glucose-1P (module M00632, complete in this genome)
Step 1: D-Galactose <=> alpha-D-Galactose (R10619, EC 5.1.3.3). Catalysed by aldose 1-epimerase: N008_02595.
Step 2: alpha-D-Galactose <=> alpha-D-Galactose 1-phosphate. ATP + alpha-D-Galactose <=> ADP + alpha-D-Galactose 1-phosphate (R01092, EC 2.7.1.6). Catalysed by galactokinase: N008_02575.
Step 3: alpha-D-Galactose 1-phosphate + UDP-glucose <=> UDP-alpha-D-galactose + D-Glucose 1-phosphate. UDP-glucose + alpha-D-Galactose 1-phosphate <=> D-Glucose 1-phosphate + UDP-alpha-D-galactose (R00955, EC 2.7.7.12). Catalysed by UDPglucose--hexose-1-phosphate uridylyltransferase: N008_02580.
Step 4: UDP-alpha-D-galactose <=> UDP-glucose. UDP-glucose <=> UDP-alpha-D-galactose (R00291, EC 5.1.3.2). Catalysed by UDP-glucose 4-epimerase: N008_07545.

Fatty acid biosynthesis, initiation (module M00082, complete in this genome)
Step 1: Acetyl-CoA <=> Malonyl-CoA. ATP + Acetyl-CoA + HCO3- <=> ADP + Orthophosphate + Malonyl-CoA (R00742, EC 6.4.1.2). Catalysed by acetyl-CoA carboxylase, biotin carboxylase subunit: N008_18265, N008_19655; acetyl-CoA carboxylase carboxyl transferase subunit alpha: N008_16665; acetyl-CoA carboxylase carboxyl transferase subunit beta: N008_12500; acetyl-CoA carboxylase biotin carboxyl carrier protein: N008_19650.
Step 2: Malonyl-CoA <=> Malonyl-[acyl-carrier protein]. Malonyl-CoA + Acyl-carrier protein <=> CoA + Malonyl-[acyl-carrier protein] (R01626, EC 2.3.1.39). Catalysed by [acyl-carrier-protein] S-malonyltransferase: N008_02030.
Step 3: From the substrate of step 1: Acetyl-CoA <=> Acetyl-[acyl-carrier protein]. Reaction R01624. No gene is listed for this step.
Step 4: Acetyl-[acyl-carrier protein] + Malonyl-[acyl-carrier protein] <=> Acetoacetyl-[acp]. Reaction R04355 (N008_04270), as in step 1 of module M00083.
- Alternative to steps 3-4: Acetyl-CoA + Malonyl-[acyl-carrier protein] <=> Acetoacetyl-[acp]. Acetyl-CoA + Malonyl-[acyl-carrier protein] <=> Acetoacetyl-[acp] + CoA + CO2 (R10707, EC 2.3.1.180). Catalysed by 3-oxoacyl-[acyl-carrier-protein] synthase III: N008_06960, N008_14280, N008_18595, N008_19640.

dTDP-L-Rha biosynthesis, Glc-1P => dTDP-L-Rha (module M00793, complete in this genome)
Step 1: D-Glucose 1-phosphate <=> dTDP-glucose. dTTP + D-Glucose 1-phosphate <=> Diphosphate + dTDP-glucose (R02328, EC 2.7.7.24). Catalysed by glucose-1-phosphate thymidylyltransferase: N008_05845, N008_06830, N008_07530.
Step 2: dTDP-glucose <=> dTDP-4-oxo-6-deoxy-D-glucose. dTDP-glucose <=> dTDP-4-oxo-6-deoxy-D-glucose + H2O (R06513, EC 4.2.1.46). Catalysed by dTDP-glucose 4,6-dehydratase: N008_04005, N008_07540.
Step 3: dTDP-4-oxo-6-deoxy-D-glucose <=> dTDP-4-dehydro-beta-L-rhamnose (R06514, EC 5.1.3.13). Catalysed by dTDP-4-dehydrorhamnose 3,5-epimerase: N008_01560, N008_10450.
Step 4: dTDP-4-dehydro-beta-L-rhamnose <=> dTDP-L-rhamnose. dTDP-L-rhamnose + NADP+ <=> dTDP-4-dehydro-beta-L-rhamnose + NADPH + H+ (R02777, EC 1.1.1.133). Catalysed by dTDP-4-dehydrorhamnose reductase: N008_04635, N008_12160.

Lipoic acid biosynthesis, plants and bacteria, octanoyl-ACP => dihydrolipoyl-E2/H (module M00881, complete in this genome)
Step 1: Octanoyl-[acp] <=> [Lipoyl-carrier protein E2]-N6-octanoyl-L-lysine. Octanoyl-[acp] + Lipoyl-carrier protein E2 <=> [Lipoyl-carrier protein E2]-N6-octanoyl-L-lysine + Acyl-carrier protein (R12427, EC 2.3.1.181). Catalysed by lipoyl(octanoyl) transferase: N008_06690.
Step 2: [Lipoyl-carrier protein E2]-N6-octanoyl-L-lysine <=> Enzyme N6-(dihydrolipoyl)lysine. [Lipoyl-carrier protein E2]-N6-octanoyl-L-lysine + [Fe-S] cluster scaffold protein carrying a [4Fe-4S]2+ cluster + 2 S-Adenosyl-L-methionine + 2 Reduced [2Fe-2S] ferredoxin + 8 H+ <=> Enzyme N6-(dihydrolipoyl)lysine + [Fe-S] cluster scaffold protein + 2 Hydrogen sulfide + 4 Fe2+ + 2 L-Methionine + 2 5'-Deoxyadenosine + 2 Oxidized [2Fe-2S] ferredoxin (R12423, EC 2.8.1.8). Catalysed by lipoyl synthase: N008_09920.
Step 3: From the substrate of step 1: Octanoyl-[acp] <=> [Glycine cleavage system H]-N6-octanoyl-L-lysine. Octanoyl-[acp] + Glycine cleavage system H <=> [Glycine cleavage system H]-N6-octanoyl-L-lysine + Acyl-carrier protein (R12428, EC 2.3.1.181). Catalysed by lipoyl(octanoyl) transferase: N008_06690.
Step 4: [Glycine cleavage system H]-N6-octanoyl-L-lysine <=> Dihydrolipoylprotein. [Glycine cleavage system H]-N6-octanoyl-L-lysine + [Fe-S] cluster scaffold protein carrying a [4Fe-4S]2+ cluster + 2 S-Adenosyl-L-methionine + 2 Reduced [2Fe-2S] ferredoxin + 8 H+ <=> Dihydrolipoylprotein + [Fe-S] cluster scaffold protein + 2 Hydrogen sulfide + 4 Fe2+ + 2 L-Methionine + 2 5'-Deoxyadenosine + 2 Oxidized [2Fe-2S] ferredoxin (R12424, EC 2.8.1.8). Catalysed by lipoyl synthase: N008_09920.

Proline metabolism (module M00972, complete in this genome)
Step 1: L-Ornithine <=> L-Glutamate 5-semialdehyde. L-Ornithine + 2-Oxoglutarate <=> L-Glutamate 5-semialdehyde + L-Glutamate (R00667, EC 2.6.1.13). Catalysed by ornithine--oxo-acid transaminase: N008_09595.
Step 2: L-Glutamate 5-semialdehyde <=> (S)-1-Pyrroline-5-carboxylate. L-Glutamate 5-semialdehyde <=> (S)-1-Pyrroline-5-carboxylate + H2O (R03314). Non-enzymatic.
Step 3: (S)-1-Pyrroline-5-carboxylate <=> L-Proline. L-Proline + NAD+ <=> (S)-1-Pyrroline-5-carboxylate + NADH + H+ (R01248, EC 1.5.1.2). Catalysed by pyrroline-5-carboxylate reductase: N008_19030. Alternatively: L-Proline + NADP+ <=> (S)-1-Pyrroline-5-carboxylate + NADPH + H+ (R01251, EC 1.5.1.2). Catalysed by pyrroline-5-carboxylate reductase: N008_19030.
Step 4: L-Proline <=> (S)-1-Pyrroline-5-carboxylate. L-Proline + Quinone <=> (S)-1-Pyrroline-5-carboxylate + Hydroquinone (R01253, EC 1.5.5.2). Catalysed by proline dehydrogenase: N008_03555.

Guanine ribonucleotide degradation, GMP => Urate (module M00959, complete in this genome)
Step 1: GMP <=> Guanosine. GMP + H2O <=> Guanosine + Orthophosphate (R01227, EC 3.1.3.5). Catalysed by 5'-nucleotidase: N008_03775, N008_13050; 5'/3'-nucleotidase: N008_18980.
Step 2: Guanosine <=> Guanine. Guanosine + Orthophosphate <=> Guanine + alpha-D-Ribose 1-phosphate (R02147, EC 2.4.2.1). Catalysed by purine-nucleoside phosphorylase: N008_02755.
Step 3: Guanine <=> Xanthine. Guanine + H2O <=> Xanthine + Ammonia (R01676, EC 3.5.4.3). Catalysed by guanine deaminase: N008_00180.
Step 4: Xanthine <=> Urate. Xanthine + NAD+ + H2O <=> Urate + NADH + H+ (R02103, EC 1.17.1.4). Catalysed by xanthine dehydrogenase YagR molybdenum-binding subunit: N008_00970, N008_15910, N008_17690; xanthine dehydrogenase YagS FAD-binding subunit: N008_00975, N008_15905, N008_17695; xanthine dehydrogenase small subunit: N008_04100; xanthine dehydrogenase large subunit: N008_04110; xanthine dehydrogenase YagT iron-sulfur-binding subunit: N008_00980, N008_15900, N008_17700.

UDP-GalNAcA biosynthesis, UDP-GlcNAc => UDP-GalNAcA (module M01036, complete in this genome)
Step 1: UDP-N-acetyl-alpha-D-glucosamine <=> UDP-N-acetyl-2-amino-2-deoxy-D-glucuronate. UDP-N-acetyl-alpha-D-glucosamine + 2 NAD+ + H2O <=> UDP-N-acetyl-2-amino-2-deoxy-D-glucuronate + 2 NADH + 2 H+ (R00421, EC 1.1.1.136). Catalysed by UDP-N-acetyl-D-glucosamine/UDP-N-acetyl-D-galactosamine dehydrogenase: N008_07550.
Step 2: UDP-N-acetyl-2-amino-2-deoxy-D-glucuronate <=> UDP-N-acetyl-D-galactosaminuronic acid (R08706, EC 5.1.3.45). Catalysed by UDP-N-acetylglucosamine/UDP-N-acetyl-alpha-D-glucosaminouronate 4-epimerase: N008_07535.
Step 3: From the substrate of step 1: UDP-N-acetyl-alpha-D-glucosamine <=> UDP-N-acetyl-D-galactosamine (R00418, EC 5.1.3.7). Catalysed by UDP-N-acetylglucosamine/UDP-N-acetyl-alpha-D-glucosaminouronate 4-epimerase: N008_07535.
Step 4: UDP-N-acetyl-D-galactosamine <=> UDP-N-acetyl-D-galactosaminuronic acid. UDP-N-acetyl-D-galactosamine + 2 NAD+ + H2O <=> UDP-N-acetyl-D-galactosaminuronic acid + 2 NADH + 2 H+ (R06894, EC 1.1.1.-). Catalysed by UDP-N-acetyl-D-glucosamine/UDP-N-acetyl-D-galactosamine dehydrogenase: N008_07550.

Astaxanthin biosynthesis, beta-carotene => astaxanthin (module M01044, complete in this genome)
Step 1: beta-Carotene <=> Echinenone. beta-Carotene + 2 Reduced acceptor + 2 Oxygen <=> Echinenone + 2 Acceptor + 3 H2O (R05345, EC 1.14.99.63). Catalysed by beta-carotene/zeaxanthin 4-ketolase: N008_02185.
Step 2: Echinenone <=> Canthaxanthin. Echinenone + 2 Reduced acceptor + 2 Oxygen <=> Canthaxanthin + 2 Acceptor + 3 H2O (R07563, EC 1.14.99.63). Catalysed by beta-carotene/zeaxanthin 4-ketolase: N008_02185.
Step 3: Canthaxanthin <=> Phoenicoxanthin. Canthaxanthin + 2 Reduced ferredoxin + H+ + Oxygen <=> Phoenicoxanthin + 2 Oxidized ferredoxin + H2O (R07568, EC 1.14.15.24). Catalysed by beta-carotene 3-hydroxylase: N008_02220.
Step 4: Phoenicoxanthin <=> Astaxanthin. Phoenicoxanthin + 2 Reduced ferredoxin + H+ + Oxygen <=> Astaxanthin + 2 Oxidized ferredoxin + H2O (R07572, EC 1.14.15.24). Catalysed by beta-carotene 3-hydroxylase: N008_02220.

Zeaxanthin biosynthesis, lycopene => beta-carotene => zeaxanthin (module M01045, complete in this genome)
Step 1: Lycopene <=> gamma-Carotene (R05341, EC 5.5.1.19). Catalysed by lycopene beta-cyclase: N008_07240.
Step 2: gamma-Carotene <=> beta-Carotene (R03824, EC 5.5.1.19). Catalysed by lycopene beta-cyclase: N008_07240.
Step 3: beta-Carotene => beta-Cryptoxanthin. beta-Carotene + 2 Reduced ferredoxin + H+ + Oxygen <=> beta-Cryptoxanthin + 2 Oxidized ferredoxin + H2O (R07558, EC 1.14.15.24). Catalysed by beta-carotene 3-hydroxylase: N008_02220.
Step 4: beta-Cryptoxanthin => Zeaxanthin. beta-Cryptoxanthin + 2 Reduced ferredoxin + H+ + Oxygen <=> Zeaxanthin + 2 Oxidized ferredoxin + H2O (R07559, EC 1.14.15.24). Catalysed by beta-carotene 3-hydroxylase: N008_02220.

Phosphatidylethanolamine (PE) biosynthesis, PA => PS => PE (module M00093, complete in this genome)
Step 1: Phosphatidate <=> CDP-diacylglycerol. CTP + Phosphatidate <=> Diphosphate + CDP-diacylglycerol (R01799, EC 2.7.7.41). Catalysed by phosphatidate cytidylyltransferase: N008_07590.
Step 2: CDP-diacylglycerol <=> Phosphatidylserine. CDP-diacylglycerol + L-Serine <=> CMP + Phosphatidylserine (R01800, EC 2.7.8.8). Catalysed by CDP-diacylglycerol---serine O-phosphatidyltransferase: N008_05595.
Step 3: Phosphatidylserine <=> Phosphatidylethanolamine. Phosphatidylserine <=> Phosphatidylethanolamine + CO2 (R02055, EC 4.1.1.65). Catalysed by phosphatidylserine decarboxylase: N008_07580.

GDP-Man biosynthesis, Fru-6P => GDP-Man (module M01000, complete in this genome)
Step 1: D-Fructose 6-phosphate <=> D-Mannose 6-phosphate. D-Mannose 6-phosphate <=> D-Fructose 6-phosphate (R00772, EC 5.3.1.8). Catalysed by mannose-6-phosphate isomerase: N008_13110.
Step 2: D-Mannose 6-phosphate <=> D-Mannose 1-phosphate (R01818, EC 5.4.2.8). Catalysed by phosphomannomutase: N008_06105.
Step 3: D-Mannose 1-phosphate <=> GDP-mannose. GTP + D-Mannose 1-phosphate <=> Diphosphate + GDP-mannose (R00885, EC 2.7.7.13). Catalysed by mannose-1-phosphate guanylyltransferase: N008_12250.

Cysteine biosynthesis, serine => cysteine (module M00021, complete in this genome)
Step 1: L-Serine <=> O-Acetyl-L-serine. L-Serine + Acetyl-CoA <=> O-Acetyl-L-serine + CoA (R00586, EC 2.3.1.30). Catalysed by serine O-acetyltransferase: N008_04035.
Step 2: O-Acetyl-L-serine + Hydrogen sulfide <=> L-Cysteine. O-Acetyl-L-serine + Hydrogen sulfide <=> L-Cysteine + Acetate (R00897, EC 2.5.1.47). Catalysed by cysteine synthase: N008_04040.

GABA biosynthesis, eukaryotes, putrescine => GABA (module M00135, complete in this genome)
Step 1: Putrescine <=> N-Acetylputrescine. Reaction R01156. No gene is listed for this step.
Step 2: N-Acetylputrescine <=> N4-Acetylaminobutanal. N-Acetylputrescine + H2O + Oxygen <=> N4-Acetylaminobutanal + Ammonia + Hydrogen peroxide (R04025, EC 1.4.3.4). Catalysed by monoamine oxidase: N008_15550, N008_20615.
Step 3: N4-Acetylaminobutanal <=> 4-Acetamidobutanoate. N4-Acetylaminobutanal + NAD+ + H2O <=> 4-Acetamidobutanoate + NADH + H+ (R05050, EC 1.2.1.3). Catalysed by aldehyde dehydrogenase (NAD+): N008_10150.
Step 4: 4-Acetamidobutanoate <=> 4-Aminobutanoate. Reaction R01987. No gene is listed for this step.

Cysteine biosynthesis, homocysteine + serine => cysteine (module M00338, complete in this genome)
Step 1: L-Serine + L-Homocysteine <=> L-Cystathionine. L-Serine + L-Homocysteine <=> L-Cystathionine + H2O (R01290, EC 4.2.1.22). Catalysed by cystathionine beta-synthase: N008_04785.
Step 2: L-Cystathionine <=> L-Cysteine. L-Cystathionine + H2O <=> L-Cysteine + Ammonia + 2-Oxobutanoate (R01001, EC 4.4.1.1). Catalysed by cystathionine gamma-lyase: N008_12435.

Phosphate acetyltransferase-acetate kinase pathway, acetyl-CoA => acetate (module M00579, complete in this genome)
Step 1: Acetyl-CoA <=> Acetyl phosphate. Acetyl-CoA + Orthophosphate <=> CoA + Acetyl phosphate (R00230, EC 2.3.1.8). Catalysed by phosphate acetyltransferase: N008_02915.
Step 2: Acetyl phosphate <=> Acetate. ATP + Acetate <=> ADP + Acetyl phosphate (R00315, EC 2.7.2.1). Catalysed by acetate kinase: N008_02925.

GDP-L-Fuc biosynthesis, GDP-Man => GDP-L-Fuc (module M01016, complete in this genome)
Step 1: GDP-mannose <=> GDP-4-dehydro-6-deoxy-D-mannose. GDP-mannose <=> GDP-4-dehydro-6-deoxy-D-mannose + H2O (R00888, EC 4.2.1.47). Catalysed by GDPmannose 4,6-dehydratase: N008_03945.
Step 2: GDP-4-dehydro-6-deoxy-D-mannose <=> GDP-L-fucose. GDP-L-fucose + NADP+ <=> GDP-4-dehydro-6-deoxy-D-mannose + NADPH + H+ (R05692, EC 1.1.1.271). Catalysed by GDP-L-fucose synthase: N008_03950.

UDP-GlcA/GalA biosynthesis, UDP-Glc => UDP-GlcA => UDP-GalA (module M00999, complete in this genome)
Step 1: UDP-glucose <=> UDP-glucuronate. UDP-glucose + H2O + 2 NAD+ <=> UDP-glucuronate + 2 NADH + 2 H+ (R00286, EC 1.1.1.22). Catalysed by UDPglucose 6-dehydrogenase: N008_04010.
Step 2: UDP-glucuronate <=> UDP-D-galacturonate (R01385, EC 5.1.3.6). Catalysed by UDP-glucuronate 4-epimerase: N008_03320.

Tetrahydrofolate biosynthesis, GTP => THF (module M00126, partly present)
Step 1: GTP <=> Formamidopyrimidine nucleoside triphosphate. GTP + H2O <=> Formamidopyrimidine nucleoside triphosphate (R00428, EC 3.5.4.16). Catalysed by GTP cyclohydrolase IA: N008_12775.
Step 2: Formamidopyrimidine nucleoside triphosphate <=> 2,5-Diaminopyrimidine nucleoside triphosphate. Formamidopyrimidine nucleoside triphosphate + H2O <=> 2,5-Diaminopyrimidine nucleoside triphosphate + Formate (R05046, EC 3.5.4.16). Catalysed by GTP cyclohydrolase IA: N008_12775.
Step 3: 2,5-Diaminopyrimidine nucleoside triphosphate <=> 2,5-Diamino-6-(5'-triphosphoryl-3',4'-trihydroxy-2'-oxopentyl)-amino-4-oxopyrimidine (R05048, EC 3.5.4.16). Catalysed by GTP cyclohydrolase IA: N008_12775.
Step 4: 2,5-Diamino-6-(5'-triphosphoryl-3',4'-trihydroxy-2'-oxopentyl)-amino-4-oxopyrimidine <=> 7,8-Dihydroneopterin 3'-triphosphate. 7,8-Dihydroneopterin 3'-triphosphate + H2O <=> 2,5-Diamino-6-(5'-triphosphoryl-3',4'-trihydroxy-2'-oxopentyl)-amino-4-oxopyrimidine (R04639, EC 3.5.4.16). Catalysed by GTP cyclohydrolase IA: N008_12775.
Step 5: 7,8-Dihydroneopterin 3'-triphosphate <=> Dihydroneopterin phosphate. Reaction R04638. No gene is listed for this step.
Step 6: Dihydroneopterin phosphate <=> 7,8-Dihydroneopterin. Reaction R04621. No gene is listed for this step.
Step 7: 7,8-Dihydroneopterin <=> 6-(Hydroxymethyl)-7,8-dihydropterin. 7,8-Dihydroneopterin <=> Glycolaldehyde + 6-(Hydroxymethyl)-7,8-dihydropterin (R03504, EC 4.1.2.25). Catalysed by 7,8-dihydroneopterin aldolase/epimerase/oxygenase: N008_12920.
